Thiamine metabolism in Wolbachia endosymbiont of Drosophila simulans wNo
Subsystem of Path2Models BMID000000142654, a genome-scale metabolic model of Wolbachia endosymbiont of Drosophila simulans wNo. It holds 5 reactions and 5 genes.
The model assigns no subsystems; reactions are grouped by the KEGG pathway of their KEGG reaction, so a group may be only a fragment of its pathway. Arrows are two-way because the pipeline did not curate directions.

- Thiamin triphosphate + ADP <-> ATP + Thiamine diphosphate in the intracellular. ATP:thiamine-diphosphate phosphotransferase (EC 2.7.4.15, 2.7.6.2), encoded by wNo_08700. KEGG R00616.
- H(+) + AMP + Thiamine diphosphate <-> ATP + Thiamine in the intracellular. ATP:thiamine diphosphotransferase (EC 2.7.6.2), encoded by wNo_08700. KEGG R00619.
- H2O + Thiamine <-> H(+) + 4-amino-5-hydroxymethyl-2-methylpyrimidine + 5-(2-hydroxyethyl)-4-methylthiazole in the intracellular. Thiamin hydrolase (EC 3.5.99.2), encoded by wNo_08030 or wNo_08040. KEGG R02133.
- Thiamin triphosphate + H2O <-> H(+) + Thiamine diphosphate + phosphate in the intracellular. Thiamin-triphosphate phosphohydrolase (EC 3.6.1.28), encoded by wNo_08700. KEGG R00618.
- L-cysteine zwitterion + [Enzyme]-cysteine <-> L-alanine zwitterion + [Enzyme]-S-sulfanylcysteine in the intracellular. L-cysteine:[ThiI] sulfurtransferase (EC 2.8.1.7), encoded by wNo_04790 or wNo_05060. KEGG R07460.